Pathway: Pathogenic Escherichia coli infection - Salmonella enterica subsp. enterica serovar Heidelberg SL476
KEGG pathway seh05130
Organism: Salmonella enterica subsp. enterica serovar Heidelberg SL476 (Prokaryotes > Bacteria > Enterobacteria > Salmonella)
Derived from the reference map by orthology, which does not show that the pathway is active here.
Class: Human Diseases > Infectious disease: bacterial

Genes:
* gapA (SeHA_C1417): gIyceraldehyde-3-phosphate dehydrogenase [K00134; EC 1.2.1.12]
* eprI (SeHA_C1539): type III secretion apparatus needle protein [K03221]
* eprI (SeHA_C3062): type III secretion apparatus needle protein [K03221]
* SeHA_C3061: protein PrgJ [K22487]
